L-lysine biosynthesis I in an organism or community that the file does not name
Subsystem of SRR22360833_bin.5 (ParkinsonLab/Chicken_microbiome), a genome-scale metabolic model of an organism or community that the file does not name. It holds 3 reactions and 1 gene.
The model file names no subsystems; reactions are grouped by the subsystem or pathway that their identifiers have in BiGG, VMH, KEGG or MetaCyc, so a group may be only a fragment of its pathway.

reaction | equation | compartment | EC | gene rule | PMID
L-Aspartate-4-semialdehyde hydro-lyase (adding pyruvate and cyclizing) | Pyruvate + L-Aspartate4-semialdehyde -> H2O + H+ + (2S,4S)-4-Hydroxy-2,3,4,5-tetrahydrodipicolinate | cytosol | 4.2.1.52 | - | -
2,3,4,5-Tetrahydrodipicolinate:NAD+ oxidoreductase | H+ + NADH + (2S,4S)-4-Hydroxy-2,3,4,5-tetrahydrodipicolinate -> H2O + NAD + tetrahydrodipicolinate | cytosol | 1.17.1.8, 1.3.1.26 | k141_19597_6543_5473 | -
2,3,4,5-Tetrahydrodipicolinate:NADP+ oxidoreductase | H+ + NADPH + (2S,4S)-4-Hydroxy-2,3,4,5-tetrahydrodipicolinate -> H2O + NADP + tetrahydrodipicolinate | cytosol | 1.17.1.8, 1.3.1.26 | k141_19597_6543_5473 | -